One subsystem of YL45 (AGStecher/OMM12-Resource), a genome-scale metabolic model of Turicimonas muris: 5 reactions and 1 gene.

reaction | equation | compartment | EC | gene rule | PMID
GTP 7,8-8,9-dihydrolase | H2O + GTP -> 2 H+ + Formate + 7,8-Dihydroneopterin 3'-triphosphate | cytosol | 3.5.4.16 | QQQ95758_1 | -
formamidopyrimidine nucleoside triphosphate amidohydrolase | H2O + Formamidopyrimidine nucleoside triphosphate <-> H+ + Formate + 2,5-Diaminopyrimidine nucleoside triphosphate | cytosol | 3.5.4.16 | QQQ95758_1 | -
2,5-Diaminopyrimidine nucleoside triphosphate mutase | 2,5-Diaminopyrimidine nucleoside triphosphate <-> 2,5-Diamino-6-(5'-triphosphoryl-3',4'-trihydroxy-2'-oxopentyl)- amino-4-oxopyrimidine | cytosol | 3.5.4.16 | QQQ95758_1 | -
2-Amino-4-hydroxy-6-(erythro-1,2,3-trihydroxypropyl) dihydropteridine triphosphate hydrolase | 2,5-Diamino-6-(5'-triphosphoryl-3',4'-trihydroxy-2'-oxopentyl)- amino-4-oxopyrimidine -> H2O + 7,8-Dihydroneopterin 3'-triphosphate | cytosol | 3.5.4.16 | QQQ95758_1 | -
GTP 8,9-hydrolase | H2O + GTP -> H+ + Formamidopyrimidine nucleoside triphosphate | cytosol | 3.5.4.16 | QQQ95758_1 | -

Subsystem: threo-tetrahydrobiopterin biosynthesis